One subsystem of filtered-Reactions.tbl (DriesClose/Validation-PaRMMoSaHN), a genome-scale metabolic model of an organism or community that the file does not name: 3 reactions.

1. Acetate:CoA ligase (AMP-forming), EC 6.2.1.1
   ATP + CoA + Acetate -> PPi + H+ + AMP + Acetyl-CoA  (cytosol)

2. ATP:acetate adenylyltransferase, EC 6.2.1.1
   ATP + Acetate -> PPi + Acetyl adenylate  (cytosol)

3. acetyl adenylate:CoA acetyltransferase, EC 6.2.1.1
   CoA + Acetyl adenylate -> H+ + AMP + Acetyl-CoA  (cytosol)

Subsystem: cis-genanyl-CoA degradation